A KEGG organism pathway
Organism: Burkholderia mayonis (Prokaryotes > Bacteria > Betaproteobacteria > Burkholderia) (part 2 of 3)
Derived from the reference map by orthology, which does not show that the pathway is active here.

## Reaction sequence 19 (genes listed for only part of it)
4) (2S,4S)-4-Hydroxy-2,3,4,5-tetrahydrodipicolinate <=> 2,3,4,5-Tetrahydrodipicolinate. 2,3,4,5-Tetrahydrodipicolinate + NAD+ + H2O <=> (2S,4S)-4-Hydroxy-2,3,4,5-tetrahydrodipicolinate + NADH + H+ (R04198, EC 1.17.1.8). Catalysed by 4-hydroxy-tetrahydrodipicolinate reductase: WS70_03075. Alternatively: 2,3,4,5-Tetrahydrodipicolinate + NADP+ + H2O <=> (2S,4S)-4-Hydroxy-2,3,4,5-tetrahydrodipicolinate + NADPH + H+ (R04199, EC 1.17.1.8). Catalysed by 4-hydroxy-tetrahydrodipicolinate reductase: WS70_03075.
5) 2,3,4,5-Tetrahydrodipicolinate <=> LL-2,6-Diaminoheptanedioate. Reaction R07613. No gene is listed for this step.
6) LL-2,6-Diaminoheptanedioate <=> meso-2,6-Diaminoheptanedioate (R02735, EC 5.1.1.7). Catalysed by diaminopimelate epimerase: WS70_16595.
7) meso-2,6-Diaminoheptanedioate <=> L-Lysine. meso-2,6-Diaminoheptanedioate <=> L-Lysine + CO2 (R00451, EC 4.1.1.20). Catalysed by diaminopimelate decarboxylase: WS70_01760, WS70_18910.

## Reaction sequence 20 (genes listed for only part of it)
1) Chorismate <=> 2-Amino-2-deoxyisochorismate. 2-Amino-2-deoxyisochorismate + L-Glutamate <=> Chorismate + L-Glutamine (R08956, EC 2.6.1.86). Catalysed by 2-amino-4-deoxychorismate synthase: WS70_27185.
2) 2-Amino-2-deoxyisochorismate <=> (5S,6S)-6-Amino-5-hydroxycyclohexa-1,3-diene-1-carboxylate. 2-Amino-2-deoxyisochorismate + H2O <=> (5S,6S)-6-Amino-5-hydroxycyclohexa-1,3-diene-1-carboxylate + Pyruvate (R11463, EC 3.3.2.15). Catalysed by trans-2,3-dihydro-3-hydroxyanthranilic acid synthase: WS70_27180.
3) (5S,6S)-6-Amino-5-hydroxycyclohexa-1,3-diene-1-carboxylate <=> (1R,6S)-6-Amino-5-oxocyclohex-2-ene-1-carboxylate (R09707, EC 5.3.3.17). Catalysed by trans-2,3-dihydro-3-hydroxyanthranilate isomerase: WS70_27190.
4) (1R,6S)-6-Amino-5-oxocyclohex-2-ene-1-carboxylate <=> (1R,5aS,6R)-4a-Hydroxy-1,4,4a,5,5a,6,9,10a-octahydrophenazine-1,6-dicarboxylate. 2 (1R,6S)-6-Amino-5-oxocyclohex-2-ene-1-carboxylate <=> (1R,5aS,6R)-4a-Hydroxy-1,4,4a,5,5a,6,9,10a-octahydrophenazine-1,6-dicarboxylate + H2O (R11568). Catalysed by phenazine biosynthesis protein: WS70_27175.
5) (1R,5aS,6R)-4a-Hydroxy-1,4,4a,5,5a,6,9,10a-octahydrophenazine-1,6-dicarboxylate <=> (1R,6R)-1,4,5,5a,6,9-Hexahydrophenazine-1,6-dicarboxylate. (1R,5aS,6R)-4a-Hydroxy-1,4,4a,5,5a,6,9,10a-octahydrophenazine-1,6-dicarboxylate <=> (1R,6R)-1,4,5,5a,6,9-Hexahydrophenazine-1,6-dicarboxylate + H2O (R11569). Catalysed by phenazine biosynthesis protein: WS70_27175.
6) (1R,6R)-1,4,5,5a,6,9-Hexahydrophenazine-1,6-dicarboxylate => (1R,10aS)-1,4,10,10a-Tetrahydrophenazine-1-carboxylate. (1R,6R)-1,4,5,5a,6,9-Hexahydrophenazine-1,6-dicarboxylate + Oxygen <=> (1R,10aS)-1,4,10,10a-Tetrahydrophenazine-1-carboxylate + Hydrogen peroxide + CO2 (R11570). Non-enzymatic.
7) (1R,10aS)-1,4,10,10a-Tetrahydrophenazine-1-carboxylate <=> (10aS)-10,10a-Dihydrophenazine-1-carboxylate. (1R,10aS)-1,4,10,10a-Tetrahydrophenazine-1-carboxylate + Oxygen <=> (10aS)-10,10a-Dihydrophenazine-1-carboxylate + Hydrogen peroxide (R11491, EC 1.10.3.16). Catalysed by dihydrophenazinedicarboxylate synthase: WS70_27195.
8) (10aS)-10,10a-Dihydrophenazine-1-carboxylate <=> 5,10-Dihydrophenazine-1-carboxylate (R11576). Non-enzymatic.
9) 5,10-Dihydrophenazine-1-carboxylate => Phenazine-1-carboxylate. 5,10-Dihydrophenazine-1-carboxylate + Oxygen <=> Phenazine-1-carboxylate + Hydrogen peroxide (R11577). Non-enzymatic.
10) Phenazine-1-carboxylate <=> 5-Methylphenazine-1-carboxylate. Reaction R11533. No gene is listed for this step.
11) 5-Methylphenazine-1-carboxylate <=> Pyocyanine. Reaction R11346. No gene is listed for this step.

## Reaction sequence 21 (genes listed for only part of it)
1) Ammonia <=> L-Glutamine. ATP + L-Glutamate + Ammonia <=> ADP + Orthophosphate + L-Glutamine (R00253, EC 6.3.1.2). Catalysed by glutamine synthetase: WS70_06040, glnA (WS70_06135), WS70_19760, WS70_27795.
2) L-Glutamine <=> Carbamoyl phosphate. 2 ATP + L-Glutamine + HCO3- + H2O <=> 2 ADP + Orthophosphate + L-Glutamate + Carbamoyl phosphate (R00575, EC 6.3.5.5). Catalysed by carbamoyl-phosphate synthase large subunit: carB (WS70_10965); carbamoyl-phosphate synthase small subunit: WS70_10975.
3) Carbamoyl phosphate <=> L-Citrulline. Carbamoyl phosphate + L-Ornithine <=> Orthophosphate + L-Citrulline (R01398, EC 2.1.3.3). Catalysed by ornithine carbamoyltransferase: WS70_04335, WS70_08345.
4) L-Citrulline <=> N-(L-Arginino)succinate. ATP + L-Citrulline + L-Aspartate <=> AMP + Diphosphate + N-(L-Arginino)succinate (R01954, EC 6.3.4.5). Catalysed by argininosuccinate synthase: WS70_15955, WS70_22970.
5) N-(L-Arginino)succinate <=> L-Arginine. N-(L-Arginino)succinate <=> Fumarate + L-Arginine (R01086, EC 4.3.2.1). Catalysed by argininosuccinate lyase: WS70_04970, WS70_22940, WS70_22965.
6) L-Arginine <=> CO2 + Ammonia. Reaction R13308. No gene is listed for this step.

## Further reactions
- trans,trans-Farnesyl diphosphate <=> Presqualene diphosphate. 2 trans,trans-Farnesyl diphosphate <=> Diphosphate + Presqualene diphosphate (R00702, EC 2.5.1.21). Catalysed by farnesyl-diphosphate farnesyltransferase: WS70_18550.
- Presqualene diphosphate <=> Squalene. Presqualene diphosphate + NADPH + H+ <=> Diphosphate + Squalene + NADP+ (R02872, EC 2.5.1.21). Catalysed by farnesyl-diphosphate farnesyltransferase: WS70_18550.
- 3-Oxo-OPC8-CoA <=> OPC6-CoA. OPC6-CoA + Acetyl-CoA <=> CoA + 3-Oxo-OPC8-CoA (R07891, EC 2.3.1.16). Catalysed by acetyl-CoA acyltransferase: WS70_07470, WS70_14490.
- 3-Oxo-OPC6-CoA <=> OPC4-CoA. OPC4-CoA + Acetyl-CoA <=> CoA + 3-Oxo-OPC6-CoA (R07895, EC 2.3.1.16). Catalysed by acetyl-CoA acyltransferase: WS70_07470, WS70_14490.
- 3-Oxo-OPC4-CoA <=> (+)-7-Isojasmonic acid CoA. (+)-7-Isojasmonic acid CoA + Acetyl-CoA <=> CoA + 3-Oxo-OPC4-CoA (R07899, EC 2.3.1.16). Catalysed by acetyl-CoA acyltransferase: WS70_07470, WS70_14490.
- Geranylgeranyl diphosphate <=> Prephytoene diphosphate. 2 Geranylgeranyl diphosphate <=> Diphosphate + Prephytoene diphosphate (R02065, EC 2.5.1.32). Catalysed by 15-cis-phytoene synthase: WS70_07265.
- Prephytoene diphosphate <=> 15-cis-Phytoene. Prephytoene diphosphate <=> Diphosphate + 15-cis-Phytoene (R04218, EC 2.5.1.32). Catalysed by 15-cis-phytoene synthase: WS70_07265.
- Acetyl-CoA <=> Acetoacetyl-CoA. 2 Acetyl-CoA <=> CoA + Acetoacetyl-CoA (R00238, EC 2.3.1.16, 2.3.1.9). Catalysed by acetyl-CoA C-acetyltransferase: WS70_00065, WS70_07470, WS70_09090, WS70_09120, WS70_15585; acetyl-CoA acyltransferase: WS70_07470, WS70_14490.
- (S)-3-Hydroxy-3-methylglutaryl-CoA <=> (R)-Mevalonate. (R)-Mevalonate + CoA + 2 NADP+ <=> (S)-3-Hydroxy-3-methylglutaryl-CoA + 2 NADPH + 2 H+ (R02082, EC 1.1.1.34). Catalysed by hydroxymethylglutaryl-CoA reductase (NADPH): WS70_08460.
- trans-Anhydromevalonate 5-phosphate <=> Isopentenyl phosphate. trans-Anhydromevalonate 5-phosphate <=> Isopentenyl phosphate + CO2 (R12895, EC 4.1.1.126). Catalysed by flavin prenyltransferase: WS70_02310.
- Chorismate <=> Isochorismate (R01717, EC 5.4.4.2). Catalysed by isochorismate synthase: WS70_01265.
- 2-Phosphoglycolate <=> Glycolate. 2-Phosphoglycolate + H2O <=> Glycolate + Orthophosphate (R01334, EC 3.1.3.18). Catalysed by phosphoglycolate phosphatase: WS70_02455, WS70_05430.
- Glycolate + Oxygen <=> Glyoxylate + Hydrogen peroxide (R00475, EC 1.1.3.15). Catalysed by glycolate dehydrogenase FAD-linked subunit: WS70_03490; glycolate dehydrogenase FAD-binding subunit: glcE (WS70_03485); glycolate dehydrogenase iron-sulfur subunit: glcF (WS70_03480).
- Hydrogen peroxide <=> Oxygen. 2 Hydrogen peroxide <=> Oxygen + 2 H2O (R00009, EC 1.11.1.6). Catalysed by catalase: WS70_00040.
- Glyoxylate + L-Glutamate <=> 2-Oxoglutarate + Glycine. Glycine + 2-Oxoglutarate <=> Glyoxylate + L-Glutamate (R00372, EC 2.6.1.-). Catalysed by 2-aminoadipate transaminase: WS70_12340, WS70_24920.
- Glycine <=> L-Serine. 5,10-Methylenetetrahydrofolate + Glycine + H2O <=> Tetrahydrofolate + L-Serine (R00945, EC 2.1.2.1). Catalysed by glycine hydroxymethyltransferase: glyA (WS70_14065), glyA (WS70_20235).
- Hydroxypyruvate <=> D-Glycerate. D-Glycerate + NAD+ <=> Hydroxypyruvate + NADH + H+ (R01388, EC 1.1.1.81). Catalysed by glyoxylate/hydroxypyruvate/2-ketogluconate reductase: WS70_05385, WS70_08880; glyoxylate/hydroxypyruvate reductase: WS70_15775, WS70_17355.
- Hydroxypyruvate <=> D-Glycerate. D-Glycerate + NADP+ <=> Hydroxypyruvate + NADPH + H+ (R01392, EC 1.1.1.79, 1.1.1.81). Catalysed by glyoxylate/hydroxypyruvate/2-ketogluconate reductase: WS70_05385, WS70_08880; glyoxylate/hydroxypyruvate reductase: WS70_15775, WS70_17355.
- Glycine <=> Ammonia. Glycine + Tetrahydrofolate + NAD+ <=> 5,10-Methylenetetrahydrofolate + Ammonia + CO2 + NADH + H+ (R01221, EC 1.4.1.27). Catalysed by glycine cleavage system P protein (glycine dehydrogenase): WS70_00780; dihydrolipoyl dehydrogenase: WS70_06235, WS70_09770, WS70_28270; glycine cleavage system T protein (aminomethyltransferase): WS70_00790; glycine cleavage system H protein: WS70_00785.
- Demethylmenaquinol <=> Menaquinol. Demethylmenaquinol + S-Adenosyl-L-methionine <=> Menaquinol + S-Adenosyl-L-homocysteine (R09736, EC 2.1.1.163). Catalysed by demethylmenaquinone methyltransferase / 2-methoxy-6-polyprenyl-1,4-benzoquinol methylase: WS70_14555.
- D-Fructose 6-phosphate <=> D-Mannose 6-phosphate. D-Mannose 6-phosphate <=> D-Fructose 6-phosphate (R00772, EC 5.3.1.8). Catalysed by mannose-1-phosphate guanylyltransferase / mannose-6-phosphate isomerase: WS70_03670, WS70_14715, cpsB (WS70_23550), WS70_26590.
- D-Mannose 6-phosphate <=> D-Mannose 1-phosphate (R01818, EC 5.4.2.8). Catalysed by phosphomannomutase / phosphoglucomutase: WS70_13550.
- D-Mannose 1-phosphate <=> GDP-mannose. GTP + D-Mannose 1-phosphate <=> Diphosphate + GDP-mannose (R00885, EC 2.7.7.13). Catalysed by mannose-1-phosphate guanylyltransferase / mannose-6-phosphate isomerase: WS70_03670, WS70_14715, cpsB, WS70_26590.
- Tetracycline <=> Chlortetracycline. Tetracycline + FADH2 + Cl- + Oxygen + H+ <=> Chlortetracycline + FAD + 2 H2O (R11478, EC 1.14.19.49). Catalysed by tetracycline 7-halogenase / FADH2 O2-dependent halogenase: WS70_23845.
- Uroporphyrinogen III <=> Precorrin 2. 2 S-Adenosyl-L-methionine + Uroporphyrinogen III <=> 2 S-Adenosyl-L-homocysteine + Precorrin 2 (R03194, EC 2.1.1.107). Catalysed by uroporphyrin-III C-methyltransferase: WS70_04760, WS70_23905; uroporphyrinogen III methyltransferase / synthase: WS70_05000.
- Anthranilate <=> Anthraniloyl-CoA. ATP + Anthranilate + CoA <=> AMP + Diphosphate + Anthraniloyl-CoA (R00982, EC 6.2.1.32). Catalysed by 2-aminobenzoate-CoA ligase: WS70_19825.
- Anthraniloyl-CoA <=> 2-Methylquinolin-4-ol. Anthraniloyl-CoA + 2 Malonyl-CoA <=> 2-Methylquinolin-4-ol + 3 CO2 + 3 CoA (R12049, EC 2.3.1.-). Catalysed by acyl carrier protein: WS70_05485.
- Indoleglycerol phosphate <=> Indole. Indoleglycerol phosphate <=> Indole + D-Glyceraldehyde 3-phosphate (R02340, EC 4.2.1.20). Catalysed by tryptophan synthase alpha chain: WS70_25910; tryptophan synthase beta chain: WS70_25920.
- L-Methionine <=> S-Adenosyl-L-methionine. Orthophosphate + Diphosphate + S-Adenosyl-L-methionine <=> ATP + L-Methionine + H2O (R00177, EC 2.5.1.6). Catalysed by S-adenosylmethionine synthetase: WS70_16585.
- (2-Aminobenzoyl)acetyl-CoA <=> (2-Aminobenzoyl)acetate. (2-Aminobenzoyl)acetyl-CoA + H2O <=> (2-Aminobenzoyl)acetate + CoA (R11542, EC 3.1.2.32). Catalysed by 2-aminobenzoylacetyl-CoA thioesterase: WS70_19845.
- L-4-Hydroxyphenylglycine + L-Arginine + L-Serine <=> Nocardicin G. 5 ATP + 3 L-4-Hydroxyphenylglycine + L-Arginine + L-Serine + H2O <=> 5 AMP + 5 Diphosphate + Nocardicin G + L-4-Hydroxyphenylglycyl-L-arginine (R10880). Catalysed by MbtH protein: WS70_08135, WS70_10500, WS70_22995.
- Phosphoenolpyruvate <=> 3-Phosphonopyruvate (R00661, EC 5.4.2.9). Catalysed by phosphoenolpyruvate phosphomutase: WS70_20055, WS70_24280.
- 3-Phosphonopyruvate <=> Phosphonoacetaldehyde. 3-Phosphonopyruvate <=> Phosphonoacetaldehyde + CO2 (R04053, EC 4.1.1.82). Catalysed by phosphonopyruvate decarboxylase: WS70_20050.
- dTDP-3,4-dioxo-2,6-dideoxy-D-glucose <=> dTDP-3-amino-2,3,6-trideoxy-4-keto-D-glucose. dTDP-3,4-dioxo-2,6-dideoxy-D-glucose + L-Glutamate <=> dTDP-3-amino-2,3,6-trideoxy-4-keto-D-glucose + 2-Oxoglutarate (R06631, EC 2.6.1.-). Catalysed by dTDP-3-amino-2,3,6-trideoxy-4-keto-D-glucose/dTDP-3-amino-3,4,6-trideoxy-alpha-D-glucose/dTDP-2,6-dideoxy-D-kanosamine transaminase: WS70_10345.
- dTDP-3-oxo-4,6-dideoxy-D-glucose <=> dTDP-3-amino-3,4,6-trideoxy-D-glucose. dTDP-3-oxo-4,6-dideoxy-D-glucose + L-Glutamate <=> dTDP-3-amino-3,4,6-trideoxy-D-glucose + 2-Oxoglutarate (R06426, EC 2.6.1.106). Catalysed by dTDP-3-amino-2,3,6-trideoxy-4-keto-D-glucose/dTDP-3-amino-3,4,6-trideoxy-alpha-D-glucose/dTDP-2,6-dideoxy-D-kanosamine transaminase: WS70_10345.
- dTDP-3-oxo-2,6-dideoxy-D-glucose <=> dTDP-2,6-dideoxy-D-kanosamine (R08928). Catalysed by dTDP-3-amino-2,3,6-trideoxy-4-keto-D-glucose/dTDP-3-amino-3,4,6-trideoxy-alpha-D-glucose/dTDP-2,6-dideoxy-D-kanosamine transaminase: WS70_10345.
- Prephenate <=> L-Arogenate. Oxaloacetate + L-Arogenate <=> L-Aspartate + Prephenate (R01731, EC 2.6.1.57). Catalysed by aromatic-amino-acid transaminase: WS70_19320, WS70_21340, WS70_28160.
- L-Arogenate <=> L-Phenylalanine. L-Arogenate <=> L-Phenylalanine + H2O + CO2 (R00691, EC 4.2.1.51, 4.2.1.91). Catalysed by cyclohexadienyl dehydratase: WS70_00605; chorismate mutase / prephenate dehydratase: WS70_12640.
- 3-Dehydroshikimate <=> 3,4-Dihydroxybenzoate. 3-Dehydroshikimate <=> 3,4-Dihydroxybenzoate + H2O (R01627, EC 4.2.1.118). Catalysed by 3-dehydroshikimate dehydratase: WS70_19190.
- L-Glutamate + L-Cysteine => gamma-L-Glutamyl-L-cysteine. ATP + L-Glutamate + L-Cysteine <=> ADP + Orthophosphate + gamma-L-Glutamyl-L-cysteine (R00894, EC 6.3.2.2). Catalysed by glutamate---cysteine ligase: WS70_15265, WS70_17165.
- L-Histidine => Hercynine. L-Histidine + 3 S-Adenosyl-L-methionine + H+ <=> Hercynine + 3 S-Adenosyl-L-homocysteine (R01169, EC 2.1.1.44). Catalysed by L-histidine Nalpha-methyltransferase: WS70_20900.
- trans,trans-Farnesyl diphosphate <=> di-trans,poly-cis-Undecaprenyl diphosphate. trans,trans-Farnesyl diphosphate + 8 Isopentenyl diphosphate <=> di-trans,poly-cis-Undecaprenyl diphosphate + 8 Diphosphate (R06447, EC 2.5.1.31). Catalysed by undecaprenyl diphosphate synthase: WS70_06890.
- trans,trans-Farnesyl diphosphate <=> all-trans-Octaprenyl diphosphate. trans,trans-Farnesyl diphosphate + 5 Isopentenyl diphosphate <=> all-trans-Octaprenyl diphosphate + 5 Diphosphate (R09248, EC 2.5.1.90). Catalysed by octaprenyl-diphosphate synthase: WS70_02745.
- S-Farnesyl protein <=> Protein C-terminal S-farnesyl-L-cysteine. S-Farnesyl protein + H2O <=> Protein C-terminal S-farnesyl-L-cysteine + Peptide (R09845, EC 3.4.24.84). Catalysed by STE24 endopeptidase: WS70_12465.
- Acyl-carrier protein + Malonyl-CoA <=> Malonyl-[acyl-carrier protein]. Malonyl-CoA + Acyl-carrier protein <=> CoA + Malonyl-[acyl-carrier protein] (R01626, EC 2.3.1.39). Catalysed by [acyl-carrier-protein] S-malonyltransferase: WS70_05475, WS70_11045.
- Acetyl-CoA <=> Malonyl-CoA. ATP + Acetyl-CoA + HCO3- <=> ADP + Orthophosphate + Malonyl-CoA (R00742, EC 6.4.1.2). Catalysed by acetyl-CoA carboxylase, biotin carboxylase subunit: WS70_02855, WS70_08455, WS70_18375; acetyl-CoA carboxylase carboxyl transferase subunit alpha: WS70_06550, WS70_21030; acetyl-CoA carboxylase carboxyl transferase subunit beta: WS70_25905; acetyl-CoA carboxylase biotin carboxyl carrier protein: WS70_02860, WS70_18380.
- Acetaldehyde <=> Acetate. Acetaldehyde + NAD+ + H2O <=> Acetate + NADH + H+ (R00710, EC 1.2.1.3). Catalysed by aldehyde dehydrogenase (NAD+): WS70_05020, WS70_09040, WS70_17975.
- Acetate <=> Acetyl-CoA. ATP + Acetate + CoA <=> AMP + Diphosphate + Acetyl-CoA (R00235, EC 6.2.1.1). Catalysed by acetyl-CoA synthetase: WS70_10825, WS70_19420, WS70_20490.
- Propanoyl-CoA + Acetyl-CoA <=> 2-Methylacetoacetyl-CoA. Propanoyl-CoA + Acetyl-CoA <=> CoA + 2-Methylacetoacetyl-CoA (R00927, EC 2.3.1.16). Catalysed by acetyl-CoA acyltransferase: WS70_07470, WS70_14490.
- Acetaldehyde <=> Acetate. Acetaldehyde + NADP+ + H2O <=> Acetate + NADPH + H+ (R00711, EC 1.2.1.-). Catalysed by aldehyde dehydrogenase: WS70_00740.
- Malonyl-CoA <=> Dodecanoyl-[acyl-carrier protein]. Malonyl-CoA + Acetyl-CoA <=> Dodecanoyl-[acyl-carrier protein] (R11671). Catalysed by 3-oxoacyl-[acyl-carrier protein] reductase: fabG (WS70_05015), fabG (WS70_05480), WS70_11980, WS70_21720, WS70_23990; enoyl-[acyl-carrier protein] reductase I: WS70_06615, WS70_20935; [acyl-carrier-protein] S-malonyltransferase: WS70_05475, WS70_11045.
- L-Phenylalanine <=> Phenylpyruvate. L-Phenylalanine + H2O + NAD+ <=> Phenylpyruvate + Ammonia + NADH + H+ (R00688, EC 1.4.1.20). Catalysed by phenylalanine dehydrogenase: WS70_19890.
- Phosphoenolpyruvate + Glycerone <=> Pyruvate + Glycerone phosphate (R01012, EC 2.7.1.121). Catalysed by phosphoenolpyruvate---glycerone phosphotransferase subunit DhaK: WS70_18710.
- Pyruvate <=> Phosphoenolpyruvate. ATP + Pyruvate + H2O <=> AMP + Phosphoenolpyruvate + Orthophosphate (R00199, EC 2.7.9.2). Catalysed by pyruvate, water dikinase: WS70_06965.
- Pyruvate <=> Phosphoenolpyruvate. ATP + Pyruvate <=> ADP + Phosphoenolpyruvate (R00200, EC 2.7.1.40). Catalysed by pyruvate kinase: WS70_03990, WS70_27995.
- Pyruvate <=> Acetyl-CoA. Pyruvate + CoA + NAD+ <=> Acetyl-CoA + CO2 + NADH + H+ (R00209, EC 1.2.1.104). Catalysed by pyruvate dehydrogenase E1 component: aceE (WS70_06225), WS70_25975; dihydrolipoyl dehydrogenase: WS70_06235, WS70_09770, WS70_28270; pyruvate dehydrogenase E2 component (dihydrolipoyllysine-residue acetyltransferase): WS70_06230.
- Oxaloacetate <=> Phosphoenolpyruvate. GTP + Oxaloacetate <=> GDP + Phosphoenolpyruvate + CO2 (R00431, EC 4.1.1.32). Catalysed by phosphoenolpyruvate carboxykinase (GTP): WS70_11105.
- Oxaloacetate <=> Phosphoenolpyruvate. ITP + Oxaloacetate <=> IDP + Phosphoenolpyruvate + CO2 (R00726, EC 4.1.1.32). Catalysed by phosphoenolpyruvate carboxykinase (GTP): WS70_11105.
- 4-Coumarate <=> 4-Hydroxystyrene. 4-Coumarate <=> 4-Hydroxystyrene + CO2 (R02952, EC 4.1.1.102). Catalysed by flavin prenyltransferase: WS70_02310.
- Sinapyl alcohol <=> Syringyl lignin (R03919, EC 1.11.1.21). Catalysed by catalase-peroxidase: WS70_03435.
- L-Tyrosine <=> 3,4-Dihydroxy-L-phenylalanine. L-Tyrosine + Oxygen <=> 3,4-Dihydroxy-L-phenylalanine + H2O (R00731, EC 1.14.18.1). Catalysed by tyrosinase: WS70_21370, WS70_24455, WS70_26070.
- L-Tyrosine <=> 3-(4-Hydroxyphenyl)pyruvate. L-Tyrosine + 2-Oxoglutarate <=> 3-(4-Hydroxyphenyl)pyruvate + L-Glutamate (R00734, EC 2.6.1.57, 2.6.1.9). Catalysed by histidinol-phosphate aminotransferase: WS70_01955, WS70_14945, WS70_22985; aromatic-amino-acid transaminase: WS70_19320, WS70_21340, WS70_28160.
- Tyramine <=> Dopamine. Tyramine + Oxygen + NADH + H+ <=> Dopamine + NAD+ + H2O (R02383, EC 1.14.18.1). Catalysed by tyrosinase: WS70_21370, WS70_24455, WS70_26070.
- L-Tyrosine <=> 3-(4-Hydroxyphenyl)pyruvate. L-Tyrosine + H2O + NAD+ <=> 3-(4-Hydroxyphenyl)pyruvate + Ammonia + NADH + H+ (R09830, EC 1.4.1.20). Catalysed by phenylalanine dehydrogenase: WS70_19890.
- Coniferyl alcohol <=> Guaiacyl lignin (R02596, EC 1.11.1.21). Catalysed by catalase-peroxidase: WS70_03435.
- 4-Coumaryl alcohol <=> p-Hydroxyphenyl lignin (R04007, EC 1.11.1.21). Catalysed by catalase-peroxidase: WS70_03435.
- Dimethylallyl diphosphate <=> tRNA containing 6-isopentenyladenosine. Dimethylallyl diphosphate + tRNA adenine <=> Diphosphate + tRNA containing 6-isopentenyladenosine (R01122, EC 2.5.1.75). Catalysed by tRNA dimethylallyltransferase: WS70_03645.
- Dimethylallyl diphosphate <=> 1-Hydroxy-2-methyl-2-butenyl 4-diphosphate. Dimethylallyl diphosphate + 2 Oxidized ferredoxin + H2O <=> 1-Hydroxy-2-methyl-2-butenyl 4-diphosphate + 2 Reduced ferredoxin + 2 H+ (R08210, EC 1.17.7.4). Catalysed by 4-hydroxy-3-methylbut-2-en-1-yl diphosphate reductase: ispH, WS70_18140.
- Menaquinone <=> Menaquinol. Menaquinone + H+ + NADH <=> Menaquinol + NAD+ (R02964, EC 1.6.5.2). Catalysed by NAD(P)H dehydrogenase (quinone): WS70_01365, WS70_10040.
- (1R,6R)-1,4,5,5a,6,9-Hexahydrophenazine-1,6-dicarboxylate <=> (1R,10aS)-1,4,10,10a-Tetrahydrophenazine-1,6-dicarboxylate. (1R,6R)-1,4,5,5a,6,9-Hexahydrophenazine-1,6-dicarboxylate + Oxygen <=> (1R,10aS)-1,4,10,10a-Tetrahydrophenazine-1,6-dicarboxylate + Hydrogen peroxide (R11489, EC 1.10.3.16). Catalysed by dihydrophenazinedicarboxylate synthase: WS70_27195.
- (1R,10aS)-1,4,10,10a-Tetrahydrophenazine-1,6-dicarboxylate <=> (5aS)-5,5a-Dihydrophenazine-1,6-dicarboxylate. (1R,10aS)-1,4,10,10a-Tetrahydrophenazine-1,6-dicarboxylate + Oxygen <=> (5aS)-5,5a-Dihydrophenazine-1,6-dicarboxylate + Hydrogen peroxide (R11490, EC 1.10.3.16). Catalysed by dihydrophenazinedicarboxylate synthase: WS70_27195.
- Isochorismate <=> (2S,3S)-2,3-Dihydro-2,3-dihydroxybenzoate. Isochorismate + H2O <=> (2S,3S)-2,3-Dihydro-2,3-dihydroxybenzoate + Pyruvate (R03037, EC 3.3.2.1). Catalysed by bifunctional isochorismate lyase / aryl carrier protein: WS70_01275.
- (2S,3S)-2,3-Dihydro-2,3-dihydroxybenzoate <=> 2,3-Dihydroxybenzoate. (2S,3S)-2,3-Dihydro-2,3-dihydroxybenzoate + NAD+ <=> 2,3-Dihydroxybenzoate + NADH + H+ (R01505, EC 1.3.1.28). Catalysed by 2,3-dihydro-2,3-dihydroxybenzoate dehydrogenase: WS70_01290.
- 2,3-Dihydroxybenzoate <=> Enterochelin. 6 ATP + 3 2,3-Dihydroxybenzoate + 3 L-Serine <=> Enterochelin + 6 AMP + 6 Diphosphate (R07644, EC 6.3.2.14). Catalysed by bifunctional isochorismate lyase / aryl carrier protein: WS70_01275; 2,3-dihydroxybenzoate---[aryl-carrier protein] ligase: entE (WS70_01270).
- Phylloquinol <=> Phylloquinone. Phylloquinone + NADH + H+ <=> Phylloquinol + NAD+ (R03816, EC 1.6.5.2). Catalysed by NAD(P)H dehydrogenase (quinone): WS70_01365, WS70_10040.
- L-Valine <=> 3-Methyl-2-oxobutanoic acid. L-Valine + Pyruvate <=> 3-Methyl-2-oxobutanoic acid + L-Alanine (R01215, EC 2.6.1.66). Catalysed by alanine-synthesizing transaminase: WS70_07775.
- 2-Oxoglutarate <=> Succinyl-CoA. 2-Oxoglutarate + CoA + NAD+ <=> Succinyl-CoA + CO2 + NADH + H+ (R08549, EC 1.2.1.105). Catalysed by 2-oxoglutarate dehydrogenase E1 component: sucA (WS70_09780); dihydrolipoyl dehydrogenase: WS70_06235, WS70_09770, WS70_28270; 2-oxoglutarate dehydrogenase E2 component (dihydrolipoamide succinyltransferase): WS70_09775.
- L-Glutamate <=> 2-Oxoglutarate. 2 L-Glutamate + NADP+ <=> L-Glutamine + 2-Oxoglutarate + NADPH + H+ (R00114, EC 1.4.1.13). Catalysed by glutamate synthase (NADPH) large chain: WS70_01850; glutamate synthase (NADPH) small chain: gltD (WS70_01855).
- L-Glutamate <=> L-Glutamyl 5-phosphate. ATP + L-Glutamate <=> ADP + L-Glutamyl 5-phosphate (R00239, EC 2.7.2.11). Catalysed by glutamate 5-kinase: WS70_02765.
- L-Glutamate <=> N-Acetyl-L-glutamate. Acetyl-CoA + L-Glutamate <=> CoA + N-Acetyl-L-glutamate (R00259, EC 2.3.1.1). Catalysed by glutamate N-acetyltransferase / amino-acid N-acetyltransferase: argJ (WS70_02650); amino-acid N-acetyltransferase: WS70_06095.
- N-Acetyl-L-glutamate <=> N-Acetyl-L-glutamate 5-phosphate. ATP + N-Acetyl-L-glutamate <=> ADP + N-Acetyl-L-glutamate 5-phosphate (R02649, EC 2.7.2.8). Catalysed by acetylglutamate kinase: WS70_16650.
- Uroporphyrinogen I <=> Coproporphyrinogen I. Uroporphyrinogen I <=> Coproporphyrinogen I + 4 CO2 (R04972, EC 4.1.1.37). Catalysed by uroporphyrinogen decarboxylase: WS70_00610.
- Protoporphyrin <=> Magnesium protoporphyrin. ATP + Protoporphyrin + Magnesium cation + H2O <=> ADP + Orthophosphate + Magnesium protoporphyrin + 2 H+ (R03877, EC 6.6.1.1). Catalysed by magnesium chelatase subunit I: WS70_08235.
- Heme <=> Heme O. Heme + H2O + trans,trans-Farnesyl diphosphate <=> Heme O + Diphosphate (R07411, EC 2.5.1.141). Catalysed by heme o synthase: WS70_15135.
- Heme O <=> Heme A. Heme O + H2O + 2 Acceptor <=> Heme A + 2 Reduced acceptor (R07412, EC 1.17.99.9). Catalysed by heme a synthase: WS70_15140.
- Heme <=> Biliverdin-IX-delta. Heme + 3 Reduced acceptor + 3 Oxygen <=> Biliverdin-IX-delta + CO + Fe2+ + 3 Acceptor + 3 H2O (R11816, EC 1.14.99.58). Catalysed by heme oxygenase (biliverdin-IX-beta and delta-forming): WS70_01160.
- 3-Phospho-D-glycerate <=> 3-Phospho-D-glyceroyl phosphate. ATP + 3-Phospho-D-glycerate <=> ADP + 3-Phospho-D-glyceroyl phosphate (R01512, EC 2.7.2.3). Catalysed by phosphoglycerate kinase: WS70_03985.
- 3-Phospho-D-glycerate <=> 3-Phosphonooxypyruvate. 3-Phospho-D-glycerate + NAD+ <=> 3-Phosphonooxypyruvate + NADH + H+ (R01513, EC 1.1.1.95). Catalysed by D-3-phosphoglycerate dehydrogenase / 2-oxoglutarate reductase: WS70_11475, WS70_17090.
- L-Serine <=> Pyruvate. L-Serine <=> Pyruvate + Ammonia (R00220, EC 4.3.1.17, 4.3.1.19). Catalysed by L-serine dehydratase: WS70_00765, WS70_24650; threonine dehydratase: WS70_07200, WS70_14575, WS70_24050.
- L-Serine <=> O-Phospho-L-serine. O-Phospho-L-serine + H2O <=> L-Serine + Orthophosphate (R00582, EC 3.1.3.3). Catalysed by phosphoserine phosphatase: WS70_09075.
- O-Phospho-L-serine <=> 3-Phosphonooxypyruvate. O-Phospho-L-serine + 2-Oxoglutarate <=> 3-Phosphonooxypyruvate + L-Glutamate (R04173, EC 2.6.1.52). Catalysed by phosphoserine aminotransferase: WS70_12645.
- L-Cystathionine <=> L-Homocysteine. L-Cystathionine + H2O <=> L-Homocysteine + Ammonia + Pyruvate (R01286, EC 4.4.1.13). Catalysed by cysteine-S-conjugate beta-lyase: WS70_09080, WS70_13155.
- L-Homocysteine <=> L-Methionine. 5-Methyltetrahydrofolate + L-Homocysteine <=> Tetrahydrofolate + L-Methionine (R00946, EC 2.1.1.13). Catalysed by 5-methyltetrahydrofolate--homocysteine methyltransferase: WS70_15510, WS70_15515.
- 2-(2'-Methylthio)ethylmalic acid <=> 3-(2'-Methylthio)ethylmalic acid (R08620, EC 4.2.1.170). Catalysed by 3-isopropylmalate/(R)-2-methylmalate dehydratase large subunit: WS70_25965.
- 2-Oxo-5-methylthiopentanoic acid <=> Homomethionine. 2-Oxo-5-methylthiopentanoic acid + L-Amino acid <=> Homomethionine + 2-Oxo acid (R08622, EC 2.6.1.-). Catalysed by branched-chain amino acid aminotransferase: WS70_03970, WS70_26445.
- L-Homocysteine <=> L-Methionine. 5-Methyltetrahydropteroyltri-L-glutamate + L-Homocysteine <=> Tetrahydropteroyltri-L-glutamate + L-Methionine (R04405, EC 2.1.1.14). Catalysed by 5-methyltetrahydropteroyltriglutamate--homocysteine methyltransferase: WS70_12785.
- D-Glycerate <=> 2-Phospho-D-glycerate. D-Glycerate + ATP <=> 2-Phospho-D-glycerate + ADP (R08572, EC 2.7.1.165). Catalysed by glycerate 2-kinase: WS70_07335, WS70_28000.
- 2-Phospho-D-glycerate <=> Phosphoenolpyruvate. 2-Phospho-D-glycerate <=> Phosphoenolpyruvate + H2O (R00658, EC 4.2.1.11). Catalysed by enolase 1/2/3: eno (WS70_06385).
- 2-Phospho-D-glycerate <=> 3-Phospho-D-glycerate (R01518, EC 5.4.2.11). Catalysed by 2,3-bisphosphoglycerate-dependent phosphoglycerate mutase: gpmA (WS70_15230); 2,3-bisphosphoglycerate-dependent phosphoglycerate mutase: WS70_03230.
- Ammonia <=> Carbamoyl phosphate. ATP + Ammonia + HCO3- <=> ADP + Carbamoyl phosphate + H2O (R00150, EC 2.7.2.2). Catalysed by carbamate kinase: WS70_08340.
- Ammonia <=> L-Glutamine. L-Glutamine + H2O <=> L-Glutamate + Ammonia (R00256, EC 3.5.1.2, 6.3.5.5). Catalysed by glutaminase: WS70_20540; carbamoyl-phosphate synthase large subunit: carB; carbamoyl-phosphate synthase small subunit: WS70_10975.
- L-Proline <=> (S)-1-Pyrroline-5-carboxylate. L-Proline + NAD+ <=> (S)-1-Pyrroline-5-carboxylate + NADH + H+ (R01248, EC 1.5.1.2). Catalysed by pyrroline-5-carboxylate reductase: WS70_03470.
- L-Proline <=> (S)-1-Pyrroline-5-carboxylate. L-Proline + NADP+ <=> (S)-1-Pyrroline-5-carboxylate + NADPH + H+ (R01251, EC 1.5.1.2). Catalysed by pyrroline-5-carboxylate reductase: WS70_03470.
- L-Proline <=> (S)-1-Pyrroline-5-carboxylate. L-Proline + Quinone <=> (S)-1-Pyrroline-5-carboxylate + Hydroquinone (R01253, EC 1.5.5.2). Catalysed by proline dehydrogenase: WS70_24670; RHH-type transcriptional regulator, proline utilization regulon repressor / proline dehydrogenase / delta 1-pyrroline-5-carboxylate dehydrogenase: putA (WS70_00620).
- ATP + Glycerol <=> ADP + sn-Glycerol 3-phosphate (R00847, EC 2.7.1.30). Catalysed by glycerol kinase: glpK (WS70_14325).
- Links 1-Acylglycerol and Glycerol. 1-Acylglycerol + H2O <=> Glycerol + Fatty acid (R01351, EC 3.1.1.23). Catalysed by acylglycerol lipase: WS70_12570.

The pathway described above: Biosynthesis of secondary metabolites - Burkholderia mayonis
KEGG pathway buu01110
